Transport, Outer Membrane in an organism or community that the file does not name
Subsystem of SRR9220106.asm1 (Gibbons-Lab/2021_microbiome_course_data), a genome-scale metabolic model of an organism or community that the file does not name. It holds 99 reactions and 27 genes.
The model file names no subsystems; reactions are grouped by the subsystem or pathway that their identifiers have in BiGG, VMH, KEGG or MetaCyc, so a group may be only a fragment of its pathway.

1. 1,3-propanediol transporter via diffusion (extracellular to periplasm) (13PPDtex)
   1,3-Propanediol [extracellular space] <=> 1,3-Propanediol [periplasm]

2. 1,4-alpha-D-glucan transport via diffusion (extracellular to periplasm) irreversible (14GLUCANtexi), EC 2.4.1.161
   1,4-alpha-D-glucan [extracellular space] => 1,4-alpha-D-glucan [periplasm]
   Genes: k141_217_268

3. 2 5 diketo D gluconate transport via diffusion  extracellular to periplasm (25DKGLCNtex)
   2,5-diketo-D-gluconate [extracellular space] <=> 2,5-diketo-D-gluconate [periplasm]

4. 3-methylbutanoic acid transport via diffusion (extracellular to periplasm) (3MBtex)
   3-Methylbutanoic acid [extracellular space] <=> 3-Methylbutanoic acid [periplasm]

5. 3OXOADPt LPAREN ex RPAREN (3OXOADPt_ex)
   3-Oxoadipate [extracellular space] <=> 3-Oxoadipate [periplasm]

6. P-aminobenzoyl glutamate transport via diffusion (extracellular to periplasm) (4ABZGLUtex)
   4-aminobenzoyl-glutamate [extracellular space] <=> 4-aminobenzoyl-glutamate [periplasm]
   Genes: k141_27_135 or k141_378_19 or k141_444_72 or k141_590_531

7. 6 acetylthiohexanoic acid transport via diffusion  extracellular to periplasm (6ATHAtexi)
   6 acetylthiohexanoic acid [extracellular space] => 6 acetylthiohexanoic acid [periplasm]

8. N-acetylneuraminate transport via diffusion (extracellular to periplasm) (ACNAMtex)
   N-Acetylneuraminate [extracellular space] <=> N-Acetylneuraminate [periplasm]
   Genes: k141_183_284 or k141_444_72 or k141_590_531

9. Adenosine transport via diffusion (extracellular to periplasm) (ADNtex)
   Adenosine [extracellular space] <=> Adenosine [periplasm]
   Genes: k141_441_163

10. Ai2 transport, outer membrane (AI2tex)
   (2R,4S)-2-methyl-2,3,3,4-tetrahydroxytetrahydrofuran [extracellular space] <=> (2R,4S)-2-methyl-2,3,3,4-tetrahydroxytetrahydrofuran [periplasm]
   Genes: k141_27_135 or k141_378_19 or k141_444_72 or k141_590_531

11. L Alaninylhistidine transport via diffusion  extracellular to periplasm (ALAHIStex)
   L alaninylhistidine [extracellular space] <=> L alaninylhistidine [periplasm]

12. L Alaninylleucine transport via diffusion  extracellular to periplasm (ALALEUtex)
   L alaninylleucine [extracellular space] <=> L alaninylleucine [periplasm]

13. L Alaninylthreonine transport via diffusion  extracellular to periplasm (ALATHRtex)
   L alaninylthreonine [extracellular space] <=> L alaninylthreonine [periplasm]

14. L Alaninyltryptophan transport via diffusion  extracellular to periplasm (ALATRPtex)
   L alaninyltryptophan [extracellular space] <=> L alaninyltryptophan [periplasm]

15. Ampicilin transport  extracellular (APCtex)
   Ampicillin [extracellular space] <=> Ampicillin [periplasm]

16. Arsenate transporter (extracellular to periplasm) (ASO4tex)
   Arsenate [extracellular space] <=> Arsenate [periplasm]

17. Benzoate transport via diffusion (extracellular to periplasm) (BZtex)
   Benzoate [extracellular space] <=> Benzoate [periplasm]

18. L Carnosine transport via diffusion  extracellular to periplasm (CARNtex)
   L-Carnosine [extracellular space] <=> L-Carnosine [periplasm]

19. Chloramphenicol transport via TolC system (CMtpp)
   Chloramphenicol [periplasm] + H+ [periplasm] => Chloramphenicol [extracellular space] + H+ [cytosol]
   Genes: (k141_234_234 and k141_441_213 and k141_441_214) or (k141_234_234 and k141_441_214 and k141_527_96) or (k141_234_79 and k141_234_80 and k141_234_81) or (k141_441_213 and k141_441_214 and k141_497_38)

20. Co transport via diffusion (extracellular to periplasm) (COt_1)
   Carbon monoxide [extracellular space] <=> Carbon monoxide [periplasm]
   Genes: none (spontaneous)

21. Coprogen transport via ton system (extracellular) (CPGNtonex)
   Coprogen [extracellular space] + H+ [periplasm] => Coprogen [periplasm] + H+ [cytosol]
   Genes: (k141_234_259 and k141_234_260 and k141_27_34) or (k141_141_94 and k141_234_259 and k141_234_260 and k141_27_34)

22. Creatine transport via diffusion  extracellular to periplasm (CREATtex)
   Creatine cytosol [extracellular space] <=> Creatine cytosol [periplasm]

23. Cupper transport via ton system  extracellular (CU2tonex)
   Copper [extracellular space] + H+ [periplasm] => Copper [periplasm] + H+ [cytosol]
   Genes: k141_234_259 and k141_234_260

24. Deoxyadenosine transport via diffusion (extracellular to periplasm) (DADNtex)
   Deoxyadenosine [extracellular space] <=> Deoxyadenosine [periplasm]
   Genes: k141_441_163

25. Deoxycytidine transport via diffusion (extracellular to periplasm) (DCYTtex)
   Deoxycytidine [extracellular space] <=> Deoxycytidine [periplasm]
   Genes: k141_441_163

26. Fatty acid (dodecanoate) transport via facilitated irreversible diffusion (extracellular to periplasm) (DDCAtexi)
   Dodecanoate (n-C12:0) [extracellular space] => Dodecanoate (n-C12:0) [periplasm]
   Genes: k141_590_652

27. D ornithine transport via diffusion  extracellular to periplasm (DORNtex)
   D-Ornithine [extracellular space] <=> D-Ornithine [periplasm]

28. Doxorubicin transport via TolC system (DOXRBCNtpp)
   Doxorubicin [periplasm] + H+ [periplasm] => Doxorubicin [extracellular space] + H+ [cytosol]
   Genes: (k141_234_234 and k141_441_213 and k141_441_214) or (k141_234_234 and k141_441_214 and k141_527_96)

29. Deoxyuridine transport via diffusion (extracellular to periplasm) (DURItex)
   Deoxyuridine [extracellular space] <=> Deoxyuridine [periplasm]
   Genes: k141_441_163

30. D valine transport via diffusion  extracellular to periplasm (DVALtex)
   D Valine [extracellular space] <=> D Valine [periplasm]

31. FAD transport, outer membrane (FADtex)
   FAD [periplasm] <=> FAD [extracellular space]
   Genes: k141_27_135 or k141_378_19 or k141_444_72 or k141_590_531

32. Ferric-dicitrate transport via ton system (extracellular) (FE3DCITtonex)
   Fe(III)dicitrate [extracellular space] + H+ [periplasm] => Fe(III)dicitrate [periplasm] + H+ [cytosol]
   Genes: (k141_234_259 and k141_234_260 and k141_587_1) or (k141_234_259 and k141_234_260 and k141_27_34 and k141_587_1) or (k141_234_259 and k141_234_260 and k141_27_34 and k141_94_3)

33. Ferric 2,3-dihydroxybenzoylserine transport via ton system (extracellular) (FE3DHBZStonex)
   Ferric 2,3-dihydroxybenzoylserine [extracellular space] + H+ [periplasm] => Ferric 2,3-dihydroxybenzoylserine [periplasm] + H+ [cytosol]
   Genes: (k141_234_259 and k141_234_260 and k141_27_34) or (k141_234_259 and k141_234_260 and k141_27_34 and k141_590_472) or (k141_234_259 and k141_234_260 and k141_27_34 and k141_590_747)

34. Fe(III)hydroxamine transport via ton system (extracellular) (FE3HOXtonex)
   Fe(III)hydroxamate [extracellular space] + H+ [periplasm] => Fe(III)hydroxamate [periplasm] + H+ [cytosol]
   Genes: (k141_234_259 and k141_234_260 and k141_27_34) or (k141_183_43 and k141_234_259 and k141_234_260 and k141_27_34)

35. Fe-enterobactin transport via ton system (extracellular) (FEENTERtonex)
   Fe-enterobactin [extracellular space] + H+ [periplasm] => Fe-enterobactin [periplasm] + H+ [cytosol]
   Genes: (k141_234_259 and k141_234_260 and k141_27_34) or (k141_234_259 and k141_234_260 and k141_497_50) or (k141_234_259 and k141_234_260 and k141_27_34 and k141_497_50)

36. Ferroxamine transport via ton system (extracellular) (FEOXAMtonex)
   Generic ferrioxamine-Fe-III [extracellular space] + H+ [periplasm] => Generic ferrioxamine-Fe-III [periplasm] + H+ [cytosol]
   Genes: (k141_183_43 and k141_234_259 and k141_234_260) or (k141_234_259 and k141_234_260 and k141_27_34) or (k141_183_43 and k141_234_259 and k141_234_260 and k141_27_34)

37. FMN transport, outer membrane (FMNtex)
   FMN C17H19N4O9P [periplasm] <=> FMN C17H19N4O9P [extracellular space]
   Genes: k141_27_135 or k141_378_19 or k141_444_72 or k141_590_531

38. Fusidic acid transport via TolC system (FUSAtpp)
   Fusidic acid [periplasm] + H+ [periplasm] => Fusidic acid [extracellular space] + H+ [cytosol]
   Genes: (k141_234_234 and k141_441_213 and k141_441_214) or (k141_234_234 and k141_441_214 and k141_527_96)

39. L Glycinylglutamine transport via diffusion  extracellular to periplasm (GLYGLNtex)
   L glycinylglutamine [extracellular space] <=> L glycinylglutamine [periplasm]

40. L Histidinylglycine transport via diffusion  extracellular to periplasm (GLYGLUtex)
   L glycinylglutamate [extracellular space] <=> L glycinylglutamate [periplasm]

41. L Glycinylglycine transport via diffusion  extracellular to periplasm (GLYGLYtex)
   Glycylglycine [extracellular space] <=> Glycylglycine [periplasm]

42. L Glycinylmethionine transport via diffusion  extracellular to periplasm (GLYMETtex)
   L Glycinylmethionine [extracellular space] <=> L Glycinylmethionine [periplasm]

43. L GlyPhe transport via diffusion  extracellular to periplasm (GLYPHEtex)
   Glycylphenylalanine [extracellular space] <=> Glycylphenylalanine [periplasm]

44. L Glycinylserine transport via diffusion  extracellular to periplasm (GLYSERtex)
   L glycinylserine [extracellular space] <=> L glycinylserine [periplasm]

45. Guanine transport via diffusion (extracellular to periplasm) (GUAtex)
   Guanine [extracellular space] <=> Guanine [periplasm]
   Genes: k141_441_163

46. S 3 Hydroxyacetylthio acid transport diffusion C40  extracellularperiplasm (HAT40tex)
   3 Hydroxy 4 acetylthiobutanoic acid [periplasm] <=> 3 Hydroxy 4 acetylthiobutanoic acid [extracellular space]

47. Hexadecanoate transport via facilitated irreversible diffusion (extracellular to periplasm) (HDCAtexi)
   Hexadecanoate (n-C16:0) [extracellular space] => Hexadecanoate (n-C16:0) [periplasm]
   Genes: k141_590_652

48. Hexadecenoate transport via facilitated irreversible diffusion (extracellular to periplasm) (HDCEAtexi)
   Hexadecenoate (n-C16:1) [extracellular space] => Hexadecenoate (n-C16:1) [periplasm]
   Genes: k141_590_652

49. L Histidinylglycine transport via diffusion  extracellular to periplasm (HISGLYtex)
   L histidinylglycine [extracellular space] <=> L histidinylglycine [periplasm]

50. L Histidinylhistidine transport via diffusion  extracellular to periplasm (HISHIStex)
   L histidinylhistidine [extracellular space] <=> L histidinylhistidine [periplasm]

51. 4-hydroxyphenylacetate transport via diffusion (extracellular to periplasm) (HPAtex)
   4-Hydroxyphenylacetate [extracellular space] <=> 4-Hydroxyphenylacetate [periplasm]
   Genes: k141_27_135 or k141_378_19 or k141_444_72 or k141_590_531

52. Heptanoate transport via diffusion  extracellular to periplasm (HPAtexi)
   Heptanoate [extracellular space] => Heptanoate [periplasm]

53. Indole 3 acetate transport  exterior (IND3ACtex)
   Indole 3 acetate [periplasm] <=> Indole 3 acetate [extracellular space]

54. Inosine transport via diffusion (extracellular to periplasm) (INStex)
   Inosine [extracellular space] <=> Inosine [periplasm]
   Genes: k141_441_163

55. Leucylleucine transport via diffusion  extracellular to periplasm (LEULEUtex)
   Leucylleucine [extracellular space] <=> Leucylleucine [periplasm]

56. Linoleic acid  n C182  transport periplasm (LNLCtexi)
   Linoleic acid (all cis C18:2) n-6 [extracellular space] => Linoleic acid (all cis C18:2) n-6 [periplasm]

57. Maltohexaose transport via diffusion (extracellular to periplasm) irreversible (MALTHXtexi)
   Maltohexaose [extracellular space] => Maltohexaose [periplasm]
   Genes: k141_217_268

58. MaltopentaoseMaltotriose transport via diffusion (extracellular to periplasm) irreversible (MALTPTtexi)
   Maltopentaose [extracellular space] => Maltopentaose [periplasm]
   Genes: k141_217_268

59. Maltotriose transport via diffusion (extracellular to periplasm) irreversible (MALTTRtexi)
   Maltotriose [extracellular space] => Maltotriose [periplasm]
   Genes: k141_217_268

60. MaltotetraoseMaltotriose transport via diffusion (extracellular to periplasm) irreversible (MALTTTRtexi)
   Maltotetraose [extracellular space] => Maltotetraose [periplasm]
   Genes: k141_217_268

61. MaltoseMaltotriose transport via diffusion (extracellular to periplasm) irreversible (MALTtexi)
   Maltose [extracellular space] => Maltose [periplasm]
   Genes: k141_217_268

62. 1-O-methyl-Beta-D-glucuronate via diffusion (extracellular) (METGLCURtex)
   1-O-methyl-Beta-D-glucuronate [extracellular space] <=> 1-O-methyl-Beta-D-glucuronate [periplasm]
   Genes: k141_27_135 or k141_378_19 or k141_444_72 or k141_590_531

63. Myo-inositol phosphate transport via diffusion (extracellular to periplasm) (MINOHPtexi)
   Myo-Inositol hexakisphosphate [extracellular space] => Myo-Inositol hexakisphosphate [periplasm]

64. M xylene  outer membrane porin transport (M_Xylt1)
   M-Xylene [extracellular space] <=> M-Xylene [periplasm]

65. Nonanoate transport via diffusion  extracellular to periplasm (NONAtexi)
   Nonanoate [extracellular space] => Nonanoate [periplasm]

66. Octadecanoate transport via facilitated irreversible diffusion (extracellular to periplasm) (OCDCAtexi)
   Octadecanoate (n-C18:0) [extracellular space] => Octadecanoate (n-C18:0) [periplasm]
   Genes: k141_590_652

67. Octadecenoate (n-C18:1) transport via facilitated irreversible diffusion (extracellular to periplasm) (OCDCEAtexi)
   Octadecenoate (n-C18:1) [extracellular space] => Octadecenoate (n-C18:1) [periplasm]
   Genes: k141_590_652

68. Phenylethanol transport difusion (PEALtex)
   Phenylethyl alcohol [extracellular space] <=> Phenylethyl alcohol [periplasm]

69. Pentasulfonate transport via diffusion  extracellular to periplasm (PENTSOtex)
   Pentanesulfonate [extracellular space] <=> Pentanesulfonate [periplasm]

70. 1  Phenyldecanoic acid transport via diffusion  extracellular to periplasm (PHEDCAtexi)
   10 Phenyldecanoic acid [extracellular space] => 10 Phenyldecanoic acid [periplasm]

71. 7 Phenylheptanoic acid transport via diffusion  extracellular to periplasm (PHEHPAtexi)
   7 Phenylheptanoic acid [extracellular space] => 7 Phenylheptanoic acid [periplasm]

72. 6 Phenylhexanoic transport via diffusion  extracellular to periplasm (PHEHXAtexi)
   6 Phenylhexanoic acid [extracellular space] => 6 Phenylhexanoic acid [periplasm]

73. Heme ton dependend transport system  extracellular to periplasm (PHEMEtonex)
   H+ [periplasm] + Protoheme [extracellular space] => H+ [cytosol] + Protoheme [periplasm]
   Genes: k141_137_3 and k141_234_259 and k141_234_260

74. 9 Phenylnonanoic acid transport via diffusion  extracellular to periplasm (PHENONAtexi)
   9 Phenylnonanoic acid [extracellular space] => 9 Phenylnonanoic acid [periplasm]

75. 8 Phenyloctanoic acid transport via diffusion  extracellular to periplasm (PHEOCTAtexi)
   8 Phenyloctanoic acid [extracellular space] => 8 Phenyloctanoic acid [periplasm]

76. 5 Phenylvaleric acid transport via diffusion  extracellular to periplasm (PHEPTtexi)
   5 phenylvaleric acid [extracellular space] => 5 phenylvaleric acid [periplasm]

77. Pentanoate transport via diffusion (extracellular to periplasm) (PTAtex)
   Pentanoate [extracellular space] <=> Pentanoate [periplasm]

78. 6E  Octadec 6 enoic acid transport via facilitated irreversible diffusion  extracellular to periplasm (PTSLAtexi)
   Petroselaidic acid [extracellular space] => Petroselaidic acid [periplasm]

79. P xylene  outer membrane porin transport (P_Xylt1)
   P-methyltoluene [extracellular space] <=> P-methyltoluene [periplasm]

80. R 3 Hydroxy acid transport diffusion C121d6  extracellular to periplasm (RHA121d6tex)
   3 Hydroxydodecanoic 6 en acid [periplasm] <=> 3 Hydroxydodecanoic 6 en acid [extracellular space]

81. R 3 Hydroxy acid transport diffusion C142  extracellularperiplasm (RHA142tex)
   3 hydroxy 5Z 8Z tetradecedienic acid [periplasm] <=> 3 hydroxy 5Z 8Z tetradecedienic acid [extracellular space]

82. R 3 Hydroxy acid transport diffusion C160  extracellularperiplasm (RHA160tex)
   3 Hydroxyhexadecanoic acid [periplasm] <=> 3 Hydroxyhexadecanoic acid [extracellular space]

83. R 3 Hydroxy acid transport diffusion C50  extracellular to periplasm (RHA50tex)
   3 Hydroxypentanoic acid [periplasm] <=> 3 Hydroxypentanoic acid [extracellular space]

84. R 3 Hydroxy acid transport diffusion C80  extracellular to periplasm (RHA80tex)
   3 hydroxyoctanoic acid [periplasm] <=> 3 hydroxyoctanoic acid [extracellular space]

85. R 3 Hydroxy acid transport diffusion C90  extracellular to periplasm (RHA90tex)
   3 hydroxynonanoic acid [periplasm] <=> 3 hydroxynonanoic acid [extracellular space]

86. R 3 Hydroxyphenyl acid transport diffusion C50  extracellularperiplasm (RHAP50tex)
   3 Hydroxy 5 phenylpentanoic acic [periplasm] <=> 3 Hydroxy 5 phenylpentanoic acic [extracellular space]

87. R 3 Hydroxyphenyl acid transport diffusion C70  extracellularperiplasm (RHAP70tex)
   3 Hydroxy 7 phenylheptanoic acid [periplasm] <=> 3 Hydroxy 7 phenylheptanoic acid [extracellular space]

88. R 3 Hydroxyphenyl acid transport diffusion C90  extracellularperiplasm (RHAP90tex)
   3 Hydroxy 9 phenylnonanoic acid [periplasm] <=> 3 Hydroxy 9 phenylnonanoic acid [extracellular space]

89. R 3 Hydroxyacetylthio acid transport diffusion C40  extracellularperiplasm (RHAT40tex)
   3 Hydroxy 4 acetylthiobutanoic acid [periplasm] <=> 3 Hydroxy 4 acetylthiobutanoic acid [extracellular space]

90. Salmochelin S4 Fe III transport via ton system extracellular (SALCHS4FEtonex)
   H+ [periplasm] + Salmochelin-S4-Fe-III [extracellular space] => H+ [cytosol] + Salmochelin-S4-Fe-III [periplasm]
   Genes: (k141_234_259 and k141_234_260 and k141_27_34 and k141_497_50) or (k141_234_259 and k141_234_260 and k141_27_34 and k141_590_472)

91. Siroheme ton dependend transport system  extracellular to periplasm (SHEMEtonex)
   H+ [periplasm] + Siroheme [extracellular space] => H+ [cytosol] + Siroheme [periplasm]
   Genes: k141_137_3 and k141_234_259 and k141_234_260

92. Trinitrotoluene transport via diffusion  extracellular to periplasm  irreversible (TNTtex)
   2 4 6 Trinitrotoluene [extracellular space] => 2 4 6 Trinitrotoluene [periplasm]

93. Tetradecanoate transport via facilitated irreversible diffusion (extracellular to periplasm) (TTDCAtexi)
   Tetradecanoate (n-C14:0) [extracellular space] => Tetradecanoate (n-C14:0) [periplasm]
   Genes: k141_590_652

94. Tetradecenoate transport via facilitated irreversible diffusion (extracellular to periplasm) (TTDCEAtexi)
   Tetradecenoate (n-C14:1) [extracellular space] => Tetradecenoate (n-C14:1) [periplasm]
   Genes: k141_590_652

95. Tetracycline transport via TolC system (TTRCYCtpp)
   H+ [periplasm] + Tetracycline [periplasm] => H+ [cytosol] + Tetracycline [extracellular space]
   Genes: (k141_234_234 and k141_441_213 and k141_441_214) or (k141_234_234 and k141_441_214 and k141_527_96) or (k141_234_79 and k141_234_80 and k141_234_81) or (k141_441_213 and k141_441_214 and k141_497_38)

96. Uridine transport via diffusion (extracellular to periplasm) (URItex)
   Uridine [extracellular space] <=> Uridine [periplasm]
   Genes: k141_441_163

97. Vacenic acid  transport via  extracellular to periplasm (VACCtex)
   Vaccenic acid [extracellular space] => Vaccenic acid [periplasm]

98. Novobiocin transport via diffusion (extracellular to periplasm) (NOVBCNtex)
   Novobiocin [extracellular space] <=> Novobiocin [periplasm]
   Genes: none (spontaneous)

99. Novobiocin transport via TolC system (NOVBCNtpp)
   H+ [periplasm] + Novobiocin [periplasm] => H+ [cytosol] + Novobiocin [extracellular space]
   Genes: (k141_234_234 and k141_441_213 and k141_441_214) or (k141_234_234 and k141_441_214 and k141_527_96)